Clostridium difficile R20291 (klfurtado/2024_Cdiff_Mucus_Paper), a genome-scale metabolic model of Clostridioides difficile R20291: subsystems with one or two reactions
The model file names no subsystems; reactions are grouped by the subsystem or pathway that their identifiers have in BiGG, VMH, KEGG or MetaCyc, so a group may be only a fragment of its pathway.

Propanoate metabolism
- Acetyl-CoA + Oxaloacetate -> Pyruvate + Malonyl-CoA in the cytosol. Malonyl-CoA:pyruvate carboxytransferase (EC 2.1.3.1), encoded by 645463.3.peg.198.

Methane metabolism
- ATP + D-fructose-6-phosphate -> ADP + H+ + D-fructose-1,6-bisphosphate in the cytosol. ATP:D-fructose-6-phosphate 1-phosphotransferase (EC 2.7.1.11), encoded by 645463.3.peg.3414.
- D-fructose-1,6-bisphosphate -> Glycerone-phosphate + Glyceraldehyde3-phosphate in the cytosol. D-fructose-1,6-bisphosphate D-glyceraldehyde-3-phosphate-lyase (glycerone-phosphate-forming) (EC 4.1.2.13), encoded by 645463.3.peg.398.

superpathway of purines degradation in plants
- NH3 + Xanthosine -> H2O + H+ + Guanosine in the cytosol. Guanosine aminohydrolase (EC 3.5.4.15), encoded by 645463.3.peg.1483.

(aminomethyl)phosphonate degradation
- H2O + PPi -> 2 Phosphate + H+ in the cytosol. diphosphate phosphohydrolase (EC 3.6.1.1), encoded by 645463.3.peg.360.

Taurine and hypotaurine metabolism
- Phosphate + Acetyl-CoA -> CoA + Acetylphosphate in the cytosol. Phosphate acetyltransferase (EC 2.3.1.8), encoded by 645463.3.peg.125.
- ADP + Acetylphosphate -> ATP + Acetate in the cytosol. ATP:acetate phosphotransferase (EC 2.7.2.1, 2.7.2.15), encoded by 645463.3.peg.1079.

Phenylalanine metabolism
- NAD + CoA + Acetaldehyde <-> NADH + Acetyl-CoA + H+ in the cytosol. acetaldehyde:NAD+ oxidoreductase (CoA-acetylating) (EC 1.2.1.10), encoded by 645463.3.peg.1966 or 645463.3.peg.2965 or 645463.3.peg.361.
- NADH + Acetate + 2 H+ + 4-Hydroxybenzoate -> 2 H2O + NAD + 4-Coumarate in the cytosol. Hydroxybenzoate synthase, no gene assigned.

Pentose and glucuronate interconversions
- PPi + UDP-glucose -> UTP + Glucose-1-phosphate in the cytosol. UTP:alpha-D-glucose-1-phosphate uridylyltransferase (EC 2.7.7.9), encoded by 645463.3.peg.2763 or 645463.3.peg.3530.

superpathway of chorismate metabolism
- H2O + GTP -> Formate + H+ + 7,8-Dihydroneopterin 3'-triphosphate in the cytosol. GTP 7,8-8,9-dihydrolase (EC 3.5.4.16), no gene assigned.

Nitrogen metabolism
- H2O + NAD + NH3 -> NADH + 2 H+ + Hydroxylamine in the cytosol. ammonia:NAD+ oxidoreductase (EC 1.7.1.10, 1.7.99.1), encoded by 645463.3.peg.2222.

Glyoxylate and dicarboxylate metabolism
- NADH + CO2 + NH3 + 5-10-Methylenetetrahydrofolate -> NAD + Glycine + Tetrahydrofolate in the cytosol. glycine synthase (EC 1.4.4.2, 1.8.1.4, 2.1.2.10), encoded by 645463.3.peg.233 and 645463.3.peg.713.
- CO2 + Glycolaldehyde -> H+ + Hydroxypyruvate in the cytosol. hydroxypyruvate carboxy-lyase (glycolaldehyde-forming) (EC 4.1.1.40), no gene assigned.

Fructose and mannose metabolism
- D-fructose-1-phosphate -> Glycerone-phosphate + D-Glyceraldehyde in the cytosol. D-Fructose 1-phosphate D-glyceraldehyde-3-phosphate-lyase (EC 4.1.2.13), encoded by 645463.3.peg.398.

Glycerophospholipid metabolism
- NADH + H+ + Glycerone-phosphate -> NAD + Glycerol-3-phosphate in the cytosol. sn-Glycerol-3-phosphate:NAD+ 2-oxidoreductase (EC 1.1.1.8, 1.1.1.94), encoded by 645463.3.peg.2678 or 645463.3.peg.2678.
- CMP + 2 H+ + Glycerol-3-phosphate -> H2O + CDPglycerol in the cytosol. CDPglycerol phosphoglycerohydrolase (EC 3.6.1.16), no gene assigned.

D-Alanine metabolism
- L-Alanine -> D-Alanine in the cytosol. alanine racemase (EC 5.1.1.1), no gene assigned.

Carbon fixation in photosynthetic organisms
- D-fructose-6-phosphate + Glyceraldehyde3-phosphate -> D-Xylulose5-phosphate + D-Erythrose4-phosphate in the cytosol. D-Fructose 6-phosphate:D-glyceraldehyde-3-phosphate glycolaldehyde transferase (EC 2.2.1.1), encoded by (645463.3.peg.3499 or 645463.3.peg.2359) and (645463.3.peg.2358 or 645463.3.peg.3498).

Glycerolipid metabolism
- NADH + H+ + D-Glyceraldehyde -> NAD + Glycerol in the cytosol. Glycerol:NAD+ oxidoreductase (EC 1.1.1.-, 1.1.1.1, 1.1.1.21), encoded by 645463.3.peg.2965 or 645463.3.peg.3007 or 645463.3.peg.3110 or 645463.3.peg.361.

Pyruvate metabolism
- L-Lactate -> Formate + Acetaldehyde in the cytosol. (S)-lactate acetaldehyde-lyase (formate-forming) (EC 4.1.2.36), encoded by 645463.3.peg.1428.
- Acetyl-CoA + Formate <-> CoA + Pyruvate in the cytosol. Acetyl-CoA:formate C-acetyltransferase (EC 2.3.1.54), encoded by 645463.3.peg.1017 or 645463.3.peg.744 or 645463.3.peg.3337.

NAD de novo biosynthesis IV (anaerobic)
- L-Aspartate + H+ + Fumarate <-> Succinate + Iminoaspartate in the cytosol. L-aspartate:fumarate oxidoreductase (deaminating) (EC 1.4.3.16), encoded by 645463.3.peg.2408.

Valine, leucine and isoleucine degradation
- H2O + NAD + L-Leucine -> NADH + NH3 + H+ + 4MOP in the cytosol. Leucine aminotransferase (EC 1.4.1.9), no gene assigned.
- CoA + 4MOP + 2 Oxidizedferredoxin -> CO2 + H+ + Isovaleryl-CoA + 2 Reducedferredoxin in the cytosol. 4-methyl-2-oxopentanoate oxidoreductase (EC 1.2.7.7), encoded by 645463.3.peg.1421.

Tyrosine metabolism
- NH3 + 4-Coumarate -> L-Tyrosine in the cytosol. L-tyrosine ammonia-lyase (trans-p-hydroxycinnamate-forming) (EC 4.3.1.23, 4.3.1.25), no gene assigned.

trehalose biosynthesis I
- UDP + Trehalose 6-phosphate -> UDP-glucose + D-glucose-6-phosphate in the cytosol. UDPglucose:D-glucose-6-phosphate 1-alpha-D-glucosyltransferase (EC 2.4.1.15), no gene assigned.

L-lysine biosynthesis I
- Pyruvate + L-Aspartate4-semialdehyde -> 2 H2O + H+ + Dihydrodipicolinate in the cytosol. L-Aspartate-4-semialdehyde hydro-lyase (adding pyruvate and cyclizing) (EC 4.2.1.52), no gene assigned.

vancomycin resistance I
- 2 D-Alanine -> H2O + Ala-Ala in the cytosol. D-Ala-D-Ala dipeptidase (EC 3.4.13.22, 3.4.17.14), encoded by 645463.3.peg.1218 or 645463.3.peg.2656 or 645463.3.peg.2384 or 645463.3.peg.2536.

poly(ribitol phosphate) wall teichoic acid biosynthesis I (B. subtilis)
- UDP-N-acetyl-D-mannosamine + Undecaprenyl diphospho N-acetyl-glucosamine -> UDP + N-Acetyl-beta-D-mannosaminyl-1,4-N-acetyl-D- glucosaminyldiphosphoundecaprenol in the cytosol. UDP-N-acetyl-D-mannosamine:N-acetyl-beta-D-glucosaminyldiphosphoundecaprenol beta-1,4-N-acetylmannosaminyltransferase (EC 2.4.1.187), no gene assigned.

Toluene degradation
- H2O + NADP + p-Hydroxybenzaldehyde -> NADPH + 2 H+ + 4-Hydroxybenzoate in the cytosol. 4-Hydroxybenzaldehyde:NADP+ oxidoreductase (EC 1.2.1.7), no gene assigned.

enterobacterial common antigen biosynthesis
- UDP-N-acetylglucosamine + Undecaprenylphosphate -> UMP + Undecaprenyl diphospho N-acetyl-glucosamine in the cytosol. UDP-N-acetyl-D-glucosamine:undecaprenyl-phosphate N-acetyl-D-glucosamine phosphotransferase (EC 2.7.8.33), encoded by 645463.3.peg.770.

ATP biosynthesis
- ADP [cytosol] + Phosphate [cytosol] + H+ [periplasm] -> H2O [cytosol] + ATP [cytosol]. ATP synthase (four protons for one ATP) (EC 3.6.3.14, 7.1.2.2), encoded by 645463.3.peg.3507 and 645463.3.peg.3506 and 645463.3.peg.3510 and 645463.3.peg.3509 and 645463.3.peg.3508 and (645463.3.peg.3514 or 645463.3.peg.3515).

Aminosugar metabolism
- ATP [cytosol] + N-acetyl-D-galactosamine [extracellular] -> ADP [cytosol] + H+ [cytosol] + N-Acetyl-D-galactosamine 1-phosphate [cytosol]. ATP:N-acetyl-D-galactosamine 1-phosphotransferase (EC 2.7.1.157), encoded by 645463.3.peg.2802 and 645463.3.peg.3106 and 645463.3.peg.3106.